Phenylalanine, tyrosine and tryptophan biosynthesis in Saccharomyces cerevisiae S288C
Subsystem of The Consensus Genome-Scale Metabolic Model of Yeast (hongzhonglu/digital_cell_course), a genome-scale metabolic model of Saccharomyces cerevisiae S288C. It holds 17 reactions and 13 genes.

- D-erythrose 4-phosphate + H2O + phosphoenolpyruvate => 7-phospho-2-dehydro-3-deoxy-D-arabino-heptonic acid + phosphate in the mitochondrion. 2-deoxy-D-arabino-heptulosonate 7-phosphate synthetase (EC 2.5.1.54), encoded by ARO3 [YDR035W] or ARO4 [YBR249C]. KEGG R01826; MetaNetX MNXR97218.
- 7-phospho-2-dehydro-3-deoxy-D-arabino-heptonic acid => 3-dehydroquinate + phosphate in the cytoplasm. 3-dehydroquinate synthase (EC 1.1.1.25, 2.5.1.19, 2.7.1.71, 4.2.1.10, 4.2.3.4), encoded by ARO1 [YDR127W]. PMID 6355828. KEGG R03083; MetaNetX MNXR97447.
- 3-dehydroquinate => 3-dehydroshikimate + H2O in the cytoplasm. 3-dehydroquinate dehydratase (EC 1.1.1.25, 2.5.1.19, 2.7.1.71, 4.2.1.10, 4.2.3.4), encoded by ARO1 [YDR127W]. KEGG R03084; MetaNetX MNXR97449.
- 3-dehydroshikimate + H+ + NADPH => NADP(+) + shikimate in the cytoplasm. shikimate dehydrogenase (EC 1.1.1.25, 2.5.1.19, 2.7.1.71, 4.2.1.10, 4.2.3.4), encoded by ARO1 [YDR127W]. PMID 6355828. KEGG R02413; MetaNetX MNXR104378.
- NADP(+) + prephenate => 3-(4-hydroxyphenyl)pyruvate + CO2 + NADPH in the cytoplasm. prephenate dehydrogenase (NADP) (EC 1.3.1.13), encoded by TYR1 [YBR166C]. PMID 2697638. KEGG R01730; MetaNetX MNXR103122.
- ATP + shikimate => 3-phosphoshikimic acid + ADP + H+ in the cytoplasm. shikimate kinase (EC 1.1.1.25, 2.5.1.19, 2.7.1.71, 4.2.1.10, 4.2.3.4), encoded by ARO1 [YDR127W]. PMID 6355828. KEGG R02412; MetaNetX MNXR104379.
- 3-phosphoshikimic acid + phosphoenolpyruvate => 5-O-(1-carboxyvinyl)-3-phosphoshikimic acid + phosphate in the cytoplasm. 3-phosphoshikimate 1-carboxyvinyltransferase (EC 1.1.1.25, 2.5.1.19, 2.7.1.71, 4.2.1.10, 4.2.3.4), encoded by ARO1 [YDR127W]. PMID 6355828. KEGG R03460; MetaNetX MNXR103226.
- 5-O-(1-carboxyvinyl)-3-phosphoshikimic acid => chorismate + phosphate in the cytoplasm. chorismate synthase (EC 4.2.3.5), encoded by ARO2 [YGL148W]. PMID 8971708. KEGG R01714; MetaNetX MNXR96709.
- chorismate + L-glutamine => anthranilate + H+ + L-glutamate + pyruvate in the cytoplasm. anthranilate synthase (EC 4.1.3.27), encoded by TRP2 [YER090W] and TRP3 [YKL211C]. PMID 8001582. KEGG R00986; MetaNetX MNXR95843.
- anthranilate + PRPP => diphosphate + N-(5-phospho-beta-D-ribosyl)anthranilate in the cytoplasm. anthranilate phosphoribosyltransferase (EC 2.4.2.18), encoded by TRP4 [YDR354W]. KEGG R01073; MetaNetX MNXR95842.
- N-(5-phospho-beta-D-ribosyl)anthranilate => 1-(2-carboxyphenylamino)-1-deoxy-D-ribulose 5-phosphate in the cytoplasm. phosphoribosylanthranilate isomerase (EC 5.3.1.24), encoded by TRP1 [YDR007W]. PMID 348687. KEGG R03509; MetaNetX MNXR103156.
- 1-(2-carboxyphenylamino)-1-deoxy-D-ribulose 5-phosphate + H+ => 1-C-(indol-3-yl)glycerol 3-phosphate + CO2 + H2O in the cytoplasm. indole-3-glycerol-phosphate synthase (EC 4.1.1.48, 4.1.3.27), encoded by TRP3 [YKL211C]. PMID 6323449. KEGG R03508; MetaNetX MNXR100814.
- 1-C-(indol-3-yl)glycerol 3-phosphate + L-serine => glyceraldehyde 3-phosphate + H2O + L-tryptophan in the cytoplasm. tryptophan synthase (indoleglycerol phosphate) (EC 4.2.1.20), encoded by TRP5 [YGL026C]. PMID 6342605. MetaNetX MNXR132685.
- 2-oxoglutarate + L-tryptophan => indole-3-pyruvate + L-glutamate in the cytoplasm. tryptophan transaminase (EC 2.6.1.39, 2.6.1.57), encoded by ARO8 [YGL202W]. PMID 9491082, 9491083. KEGG R00684; MetaNetX MNXR104947.
- 2-oxoglutarate + L-phenylalanine <=> keto-phenylpyruvate + L-glutamate in the cytoplasm. phenylalanine transaminase (EC 2.6.1.39, 2.6.1.57), encoded by ARO8 [YGL202W]. PMID 9491082, 9491083. KEGG R00694; MetaNetX MNXR126234. MetaNetX ID curated (PR #220)
- chorismate => prephenate in the cytoplasm. chorismate mutase (EC 5.4.99.5), encoded by ARO7 [YPR060C]. PMID 3027508. KEGG R01715; MetaNetX MNXR96708.
- H+ + prephenate => CO2 + H2O + keto-phenylpyruvate in the cytoplasm. prephenate dehydratase (EC 4.2.1.51), encoded by PHA2 [YNL316C]. PMID 7502583. KEGG R01373; MetaNetX MNXR126086. MetaNetX ID curated (PR #220)